Phenylalanine, tyrosine and tryptophan biosynthesis in Gardnerella pickettii 00703Bmash
Subsystem of 698958.3 (emmamglass/bacterialvaginosis_interactions), a genome-scale metabolic model of Gardnerella pickettii 00703Bmash. It holds 14 reactions and 14 genes.
The model file names no subsystems; reactions are grouped by the subsystem or pathway that their identifiers have in BiGG, VMH, KEGG or MetaCyc, so a group may be only a fragment of its pathway.
The model names genes by KEGG entries, such as daa:AKL17_1428. These are probably homologs, not this organism's own genes.

- Anthranilate + PRPP => N-5-phosphoribosyl-anthranilate + PPi + H+ in the cytosol. ANPRT (EC 2.4.2.18), encoded by daa:AKL17_1428.
- N-5-phosphoribosyl-anthranilate <=> 1-(2-carboxyphenylamino)-1-deoxyribulose 5-phosphate in the cytosol. N-(5-Phospho-beta-D-ribosyl)anthranilate ketol-isomerase (EC 5.3.1.24), no gene assigned.
- 1-(2-carboxyphenylamino)-1-deoxyribulose 5-phosphate + H+ => H2O + CO2 + Indoleglycerol phosphate in the cytosol. 1-(2-Carboxyphenylamino)-1-Deoxy-D-Ribulose-5-Phosphate Carboxy-Lyase(Cyclizing) (EC 4.1.1.48), no gene assigned.
- Shikimate + ATP <=> ADP + H+ + 3-phosphoshikimate in the cytosol. ATP:shikimate 3-phosphotransferase (EC 2.7.1.71), encoded by gvg:HMPREF0421_21086.
- 3-phosphoshikimate + Phosphoenolpyruvate => 5-O--1-Carboxyvinyl-3-phosphoshikimate + Phosphate in the cytosol. 3-Phosphoshikimate 1-Carboxyvinyltransferase (EC 2.5.1.19), encoded by gvh:HMPREF9231_0977.
- 5-O--1-Carboxyvinyl-3-phosphoshikimate => Phosphate + Chorismate in the cytosol. Chorismate Synthase (EC 4.2.3.5), encoded by gvh:HMPREF9231_0449.
- Chorismate => Prephenate in the cytosol. Chorismate Mutase (EC 5.4.99.5), encoded by gvh:HMPREF9231_1339 or gvg:HMPREF0421_21122.
- H+ + Prephenate => H2O + CO2 + Phenylpyruvate in the cytosol. Prephenate Dehydratase (EC 4.2.1.51, 4.2.1.91), encoded by vow:A9237_17550 or vbr:A6E01_16510 or gvg:HMPREF0421_21122 or bbay:A4V04_08065 or exm:U719_06275.
- NAD + Prephenate => NADH + CO2 + p-hydroxyphenylpyruvate in the cytosol. Prephenate Dehydrogenase (EC 1.3.1.12), encoded by gvg:HMPREF0421_21121.
- Pretyrosine + H+ => H2O + CO2 + L-Phenylalanine in the cytosol. L-Arogenate hydro-lyase (decarboxylating) (EC 4.2.1.51, 4.2.1.91), encoded by vow:A9237_17550 or vbr:A6E01_16510 or gvg:HMPREF0421_21122 or bbay:A4V04_08065 or exm:U719_06275.
- NADP + Shikimate <=> 3-Dehydroshikimate + NADPH + H+ in the cytosol. Shikimate 5-Dehydrogenase (EC 1.1.1.25, 1.1.1.282), encoded by gvg:HMPREF0421_20764.
- 5-Dehydroquinate <=> H2O + 3-Dehydroshikimate in the cytosol. 3-DEHYDROQUINATE-DEHYDRATASE-RXN (EC 4.2.1.10), encoded by gvh:HMPREF9231_0451.
- H2O + Phosphoenolpyruvate + D-Erythrose4-phosphate => Phosphate + DAHP in the cytosol. Dahpsyn-Rxn.N (EC 2.5.1.54, 4.1.2.15), encoded by gvg:HMPREF0421_20347.
- DAHP => 5-Dehydroquinate + Phosphate in the cytosol. 3-Dehydroquinate-Synthase-Rxn.D (EC 4.2.3.4), encoded by gvg:HMPREF0421_21086.